Sulfur relay system - Lysinibacillus sp. SGAir0095
KEGG pathway lyg04122
Organism: Lysinibacillus sp. SGAir0095 (Prokaryotes > Bacteria > Bacilli > Lysinibacillus)
Derived from the reference map by orthology, which does not show that the pathway is active here.
Class: Genetic Information Processing > Folding, sorting and degradation

Interactions and regulation (reference wiring, genes placed by orthology)
  Key: -> activation, -| inhibition, => induced expression, =| repressed expression, --- binding, -+- dissociation, ..> indirect effect, -/- lost interaction, ... state change.
  C1N55_13855 [iscS]/C1N55_14225 [iscS]/C1N55_12730 [iscS] -> C1N55_08555 [TST]
  C1N55_13855 [iscS]/C1N55_14225 [iscS]/C1N55_12730 [iscS] -> C1N55_09885 [tusA]/C1N55_10260 [tusA]/C1N55_10310 [tusA]
  moaD --- C1N55_09325 [moeB]
  moaD -> C1N55_09335 [MOCS2B]
  C1N55_13855 [iscS]/C1N55_14225 [iscS]/C1N55_12730 [iscS] -> C1N55_09325 [moeB]
  C1N55_13855 [iscS]/C1N55_14225 [iscS]/C1N55_12730 [iscS] -> C1N55_14220 [thiI]

Genes
  C1N55_13855: cysteine desulfurase [K04487; EC 2.8.1.7]
  C1N55_14225: aminotransferase [K04487; EC 2.8.1.7]
  C1N55_12730: cysteine desulfurase NifS [K04487; EC 2.8.1.7]
  C1N55_08555: sulfurtransferase [K01011; EC 2.8.1.1, 2.8.1.2]
  C1N55_09885: hypothetical protein [K04085; EC 2.8.1.-]
  C1N55_10260: hypothetical protein [K04085; EC 2.8.1.-]
  C1N55_10310: hypothetical protein [K04085; EC 2.8.1.-]
  C1N55_12725: tRNA 2-thiouridine(34) synthase MnmA [K00566; EC 2.8.1.13]
  C1N55_09335: molybdopterin (MPT) converting factor, subunit 2 [K03635; EC 2.8.1.12]
  moaA (C1N55_09310): GTP 3',8-cyclase MoaA [K03639; EC 4.1.99.22]
  moaD (C1N55_09340): molybdopterin converting factor subunit 1 [K03636]
  C1N55_09325: thiamine biosynthesis protein MoeB [K21029; EC 2.7.7.80]
  moaC (C1N55_09350): cyclic pyranopterin monophosphate synthase MoaC [K03637; EC 4.6.1.17]
  C1N55_09345: molybdenum cofactor biosynthesis protein [K03638; EC 2.7.7.75]
  C1N55_14220: tRNA 4-thiouridine(8) synthase ThiI [K03151; EC 2.8.1.4]
